Lactobacillus rhamnosus strain Lrh30 (Tjmoutinho/Lactobacillus): Reactions with no subsystem (part 2 of 2)
Organism: Lacticaseibacillus rhamnosus
296 reactions and 226 genes.

- CMP-N-acetylneuraminate + GD1a <-> CMP + H+ + GT1b in the cytosol. rxn03185 (EC 2.4.99.8), encoded by 47715_._156_._peg_._2197.
- CMP-N-acetylneuraminate + GM1 <-> CMP + H+ + GD1b in the cytosol. rxn06759 (EC 2.4.99.8), encoded by 47715_._156_._peg_._2197.
- ATP + Nucleoside phosphate <-> ADP + NDP in the cytosol. ATP:nucleoside-phosphate phosphotransferase (EC 2.7.4.4), encoded by 47715_._156_._peg_._2191.
- 24 ATP + 24 D-Alanine + Myristoyllipoteichoic acid (n=24), linked, unsubstituted -> 24 PPi + 24 AMP + 50 H+ + Myristoyllipoteichoic acid (n=24), linked, D-alanine substituted in the cytosol. myristoyl-lipoteichoic acid synthesis (n=24), unlinked, D-alanine substituted, encoded by 47715_._156_._peg_._2293.
- ATP + 1,2-Diacyl-sn-glycerol ditetradec-7-enoyl <-> ADP + 1,2-ditetradec-7-enoyl-sn-glycerol 3-phosphate in the cytosol. diacylglycerol kinase (n-C14:1) (EC 2.7.1.107), encoded by 47715_._156_._peg_._2537.
- CTP + 1,2-ditetradec-7-enoyl-sn-glycerol 3-phosphate <-> PPi + H+ + CDP-1,2-ditetradec-7-enoylglycerol in the cytosol. CDP-diacylglycerol synthetase (n-C14:1) (EC 2.7.7.41), encoded by 47715_._156_._peg_._2243.
- H2S2O3 + O-Acetyl-L-serine + trdrd -> Acetate + H+ + Sulfite + L-Cysteine + trdox in the cytosol. O3-acetyl-L-serine:thiosulfate 2-amino-2-carboxyethyltransferase (reducing, L-cysteine-forming) (EC 2.5.1.47, 2.5.1.49), encoded by 47715_._156_._peg_._1850.
- Citrate <-> Acetate + Oxaloacetate in the cytosol. citrate oxaloacetate-lyase (forming acetate from the pro-S carboxymethyl group of citrate) (EC 4.1.3.6), encoded by 47715_._156_._peg_._2608 or 47715_._156_._peg_._2607 or 47715_._156_._peg_._2609.
- NADH + H+ + Menaquinone 8 -> NAD + Menaquinol 8 in the cytosol. NADH dehydrogenase (menaquinone-8 & 0 protons) (EC 1.6.5.3), encoded by 47715_._156_._peg_._3054.
- NADH + H+ + 2-Demethylmenaquinone 8 -> NAD + 2-Demethylmenaquinol 8 in the cytosol. quinone reductase (EC 1.6.5.2, 1.6.5.3), encoded by 47715_._156_._peg_._3054.
- NAD + (R)-Mandelate <-> NADH + H+ + Benzoylformate in the cytosol. rxn02687 (EC 1.1.1.379, 1.2.1.-), encoded by 47715_._156_._peg_._1986.
- Malonyl-acyl-carrierprotein- + 4-methyl-pentanoyl-ACP -> CO2 + ACP + 6-methyl-3-oxo-heptanoyl-ACP in the cytosol. 4-methyl-pentanoyl-ACP:malonyl-[acyl-carrier-protein] C-acyltransferase (decarboxylating) (EC 2.3.1.0), encoded by 47715_._156_._peg_._1660 and 47715_._156_._peg_._1666.
- ATP + Volemulose <-> ADP + Sedoheptulose 1-phosphate in the cytosol. ATP:sedoheptulose 1-phosphotransferase (EC 2.7.1.3), encoded by 47715_._156_._peg_._2872.
- NADH + 2 H+ + Riboflavin <-> NAD + Reduced riboflavin in the cytosol. reduced-riboflavin:NAD+ oxidoreductase (EC 1.5.1.30, 1.5.1.41), encoded by 47715_._156_._peg_._2200.
- H+ + ALCTT -> CO2 + ACTN in the cytosol. 2-Acetolactate carboxy-lyase (EC 4.1.1.5), encoded by 47715_._156_._peg_._2588.
- NAD + TTP <-> NADP + H+ + dTDP in the cytosol. NAD kinase (dTTP) (EC 2.7.1.23), encoded by 47715_._156_._peg_._2011.
- H2O + gly-pro-L -> Glycine + L-Proline in the cytosol. methionyl aminopeptidase, encoded by 47715_._156_._peg_._170 or (47715_._156_._peg_._2205 or 47715_._156_._peg_._528).
- ATP + CoA + fa4 -> PPi + AMP + fa4coa in the cytosol. FACOAL150(anteiso) (EC 6.2.1.3), encoded by 47715_._156_._peg_._659.
- L-Lactate + Ubiquinone-8 -> Pyruvate + Ubiquinol-8 in the cytosol. lactate oxidation (EC 1.1.2.3), encoded by 47715_._156_._peg_._1471 or 47715_._156_._peg_._1747 or 47715_._156_._peg_._2739 or 47715_._156_._peg_._936.
- TPP + ALCTT <-> Pyruvate + 2-Hydroxyethyl-ThPP in the cytosol. 2-Acetolactate pyruvate-lyase (carboxylating) (EC 2.2.1.6), encoded by 47715_._156_._peg_._2589.
- Malonyl-acyl-carrierprotein- + 6-methyl-heptanoyl-ACP -> CO2 + ACP + 8-methyl-3-oxo-nonanoyl-ACP in the cytosol. 6-methyl-heptanoyl-ACP:malonyl-[acyl-carrier-protein] C-acyltransferase (decarboxylating) (EC 2.3.1.0), encoded by 47715_._156_._peg_._1660 and 47715_._156_._peg_._1666.
- ATP + 1,2-Diisopentadecanoyl-sn-glycerol <-> ADP + 1,2-diisopentadecanoyl-sn-glycerol 3-phosphate in the cytosol. isopentadecanoyl-Diacylglycerol kinase (EC 2.7.1.107), encoded by 47715_._156_._peg_._2537.
- CTP + 1,2-diisopentadecanoyl-sn-glycerol 3-phosphate <-> PPi + H+ + CDP-1,2-diisopentadecanoylglycerol in the cytosol. isopentadecanoyl-phosphatidate cytidylyltransferase (EC 2.7.7.41), encoded by 47715_._156_._peg_._2243.
- H2O + H+ + Biuret <-> CO2 + NH3 + Urea in the cytosol. Biuret amidohydrolase (EC 3.5.1.84), encoded by 47715_._156_._peg_._1753.
- D-Ribose <-> D-Ribulose in the cytosol. D-ribose aldose-ketose-isomerase (EC 5.3.1.20), encoded by 47715_._156_._peg_._1966.
- ATP + 1,2-Diacyl-sn-glycerol dioctadec-11-enoyl <-> ADP + 1,2-dioctadec-11-enoyl-sn-glycerol 3-phosphate in the cytosol. diacylglycerol kinase (n-C18:1) (EC 2.7.1.107), encoded by 47715_._156_._peg_._2537.
- CTP + 1,2-dioctadec-11-enoyl-sn-glycerol 3-phosphate <-> PPi + H+ + CDP-1,2-dioctadec-11-enoylglycerol in the cytosol. CDP-diacylglycerol synthetase (n-C18:1) (EC 2.7.7.41), encoded by 47715_._156_._peg_._2243.
- ATP + 1,2-Diacyl-sn-glycerol dihexadecanoyl <-> ADP + 1,2-dihexadecanoyl-sn-glycerol 3-phosphate in the cytosol. diacylglycerol kinase (n-C16:0) (EC 2.7.1.107), encoded by 47715_._156_._peg_._2537.
- CTP + 1,2-dihexadecanoyl-sn-glycerol 3-phosphate <-> PPi + H+ + CDP-1,2-dihexadecanoylglycerol in the cytosol. CDP-diacylglycerol synthetase (n-C16:0) (EC 2.7.7.41), encoded by 47715_._156_._peg_._2243.
- 24 ATP + 24 D-Alanine + Isopentadecanoyllipoteichoic acid (n=24), linked, unsubstituted -> 24 PPi + 24 AMP + 48 H+ + Isopentadecanoyllipoteichoic acid (n=24), linked, D-alanine substituted in the cytosol. isopentadecanoyl-lipoteichoic acid synthesis (n=24), unlinked, D-alanine substituted, encoded by 47715_._156_._peg_._2293.
- ATP + NH3 + Undecaprenyl-diphospho-N-acetylmuramoyl-(N-acetylglucosamine)-L-alanyl-D-glutamyl-L-lysyl-D-alanyl-D-alanine -> ADP + Phosphate + H+ + Undecaprenyl-diphospho-N-acetylmuramoyl-(N-acetylglucosamine)-L-alanyl-D-glutaminyl-L-lysyl-D-alanyl-D-alanine in the cytosol. Undecaprenyl-diphospho-N-acetylmuramoyl-(N-acetylglucosamine)- (EC 6.3.1.2), encoded by 47715_._156_._peg_._2214.
- H+ + dATP + GMP <-> GDP + dADP in the cytosol. guanylate kinase (GMP:dATP), encoded by 47715_._156_._peg_._2191.
- NAD + 5beta-Cholestane-3alpha,7alpha,26-triol <-> NADH + H+ + 3alpha,7alpha-Dihydroxy-5beta-cholestan-26-al in the cytosol. rxn03282 (EC 1.1.1.1), encoded by 47715_._156_._peg_._2687 or 47715_._156_._peg_._2717.
- H2O + Brachiose -> 2 D-Glucose in the cytosol. Isomaltose 6-alpha-D-glucanohydrolase (EC 3.2.1.10), encoded by 47715_._156_._peg_._1348 or 47715_._156_._peg_._1349 or 47715_._156_._peg_._2720.
- -> RNA transcription in the cytosol. RNA transcription, encoded by 47715_._156_._peg_._1052 and 47715_._156_._peg_._2167 and 47715_._156_._peg_._2248 and 47715_._156_._peg_._246 and 47715_._156_._peg_._247 and 47715_._156_._peg_._2762 and 47715_._156_._peg_._687 and 47715_._156_._peg_._726 and 47715_._156_._peg_._727.
- H2O + N-Methylhexanamide <-> Methanamine + Hexanoate in the cytosol. N-Methylhexanamide amidohydrolase (EC 3.5.1.39), encoded by 47715_._156_._peg_._2033.
- ATP + Protein tyrosine <-> ADP + Protein tyrosine phosphate in the cytosol. ATP:[protein]-L-tyrosine O-phosphotransferase (receptor-type) (EC 2.7.10.1, 2.7.10.2, 2.7.12.1), encoded by 47715_._156_._peg_._770.
- alpha-D-Hexose 1-phosphate <-> alpha-D-Hexose 6-phosphate in the cytosol. alpha-D-Hexose 1-phosphate 1,6-phosphomutase (EC 5.4.2.2), encoded by 47715_._156_._peg_._47.
- 24 ATP + 24 D-Alanine + Isotetradecanoyllipoteichoic acid (n=24), linked, unsubstituted -> 24 PPi + 24 AMP + 48 H+ + Isotetradecanoyllipoteichoic acid (n=24), linked, D-alanine substituted in the cytosol. isotetradecanoyl-lipoteichoic acid synthesis (n=24), unlinked, D-alanine substituted, encoded by 47715_._156_._peg_._2293.
- H2O + Ala-Leu -> L-Alanine + L-Leucine in the cytosol. aminopeptidase (EC 3.4.13.18), encoded by 47715_._156_._peg_._170 or (47715_._156_._peg_._2205 or 47715_._156_._peg_._528).
- NAD + Secondary alcohol <-> NADH + H+ + Ketone in the cytosol. Secondary_alcohol:NAD+ oxidoreductase (EC 1.1.1.1), encoded by 47715_._156_._peg_._2687 or 47715_._156_._peg_._2717.
- 24 UDP-glucose + Myristoyllipoteichoic acid (n=24), linked, unsubstituted <-> 24 UDP + Myristoyllipoteichoic acid (n=24), linked, glucose substituted in the cytosol. myristoyl-lipoteichoic acid synthesis (n=24), linked, glucose substituted (EC 2.4.1.52), encoded by 47715_._156_._peg_._2571 or 47715_._156_._peg_._2572 or 47715_._156_._peg_._375 or 47715_._156_._peg_._376 or 47715_._156_._peg_._524 or 47715_._156_._peg_._525.
- ATP + CoA + fa12 -> PPi + AMP + fa12coa in the cytosol. FACOAL170(anteiso) (EC 6.2.1.3), encoded by 47715_._156_._peg_._659.
- -> Protein biosynthesis in the cytosol. Protein biosynthesis, encoded by (47715_._156_._peg_._2018 or 47715_._156_._peg_._645) and (47715_._156_._peg_._2117 or 47715_._156_._peg_._2118) and (47715_._156_._peg_._2580 or 47715_._156_._peg_._2581) and (47715_._156_._peg_._2596 or 47715_._156_._peg_._393) and 47715_._156_._peg_._1039 and 47715_._156_._peg_._1048 and 47715_._156_._peg_._1162 and 47715_._156_._peg_._140 and 47715_._156_._peg_._141 and 47715_._156_._peg_._142 and 47715_._156_._peg_._1453 and 47715_._156_._peg_._1476 and 47715_._156_._peg_._1703 and 47715_._156_._peg_._1732 and 47715_._156_._peg_._1733 and 47715_._156_._peg_._1791 and 47715_._156_._peg_._1993 and 47715_._156_._peg_._2063 and 47715_._156_._peg_._2071 and 47715_._156_._peg_._2072 and 47715_._156_._peg_._2096 and 47715_._156_._peg_._2097 and 47715_._156_._peg_._2149 and 47715_._156_._peg_._2157 and 47715_._156_._peg_._2179 and 47715_._156_._peg_._2186 and 47715_._156_._peg_._2206 and 47715_._156_._peg_._2208 and 47715_._156_._peg_._2222 and 47715_._156_._peg_._2226 and 47715_._156_._peg_._2237 and 47715_._156_._peg_._2280 and 47715_._156_._peg_._2354 and 47715_._156_._peg_._2541 and 47715_._156_._peg_._2546 and 47715_._156_._peg_._2547 and 47715_._156_._peg_._2725 and 47715_._156_._peg_._2731 and 47715_._156_._peg_._2764 and 47715_._156_._peg_._2765 and 47715_._156_._peg_._2855 and 47715_._156_._peg_._2857 and 47715_._156_._peg_._2953 and 47715_._156_._peg_._379 and 47715_._156_._peg_._420 and 47715_._156_._peg_._424 and 47715_._156_._peg_._672 and 47715_._156_._peg_._673 and 47715_._156_._peg_._686 and 47715_._156_._peg_._688 and 47715_._156_._peg_._689 and 47715_._156_._peg_._690 and 47715_._156_._peg_._694 and 47715_._156_._peg_._695 and 47715_._156_._peg_._696 and 47715_._156_._peg_._697 and 47715_._156_._peg_._698 and 47715_._156_._peg_._699 and 47715_._156_._peg_._700 and 47715_._156_._peg_._701 and 47715_._156_._peg_._702 and 47715_._156_._peg_._703 and 47715_._156_._peg_._704 and 47715_._156_._peg_._705 and 47715_._156_._peg_._706 and 47715_._156_._peg_._707 and 47715_._156_._peg_._708 and 47715_._156_._peg_._709 and 47715_._156_._peg_._710 and 47715_._156_._peg_._711 and 47715_._156_._peg_._712 and 47715_._156_._peg_._713 and 47715_._156_._peg_._720 and 47715_._156_._peg_._721 and 47715_._156_._peg_._839.
- NAD + D-mannitol-1-phosphate <-> NADH + H+ + D-fructose-6-phosphate in the cytosol. D-Mannitol-1-phosphate:NAD+ 5-oxidoreductase (EC 1.1.1.17), encoded by 47715_._156_._peg_._1094 or 47715_._156_._peg_._1094.
- ITP + D-fructose-6-phosphate <-> H+ + IDP + D-fructose-1,6-bisphosphate in the cytosol. ITP:D-fructose-6-phosphate 1-phosphotransferase (EC 2.7.1.11), encoded by 47715_._156_._peg_._1313.
- UTP + D-fructose-6-phosphate <-> UDP + H+ + D-fructose-1,6-bisphosphate in the cytosol. UTP:D-fructose-6-phosphate 1-phosphotransferase (EC 2.7.1.11), encoded by 47715_._156_._peg_._1313.
- ADP + D-fructose-6-phosphate <-> AMP + 2 H+ + D-fructose-1,6-bisphosphate in the cytosol. ADP:D-fructose-6-phosphate 1-phosphotransferase (EC 2.7.1.146), encoded by 47715_._156_._peg_._561.
- CTP + D-fructose-6-phosphate <-> H+ + CDP + D-fructose-1,6-bisphosphate in the cytosol. CTP:D-fructose-6-phosphate 1-phosphotransferase (EC 2.7.1.11), encoded by 47715_._156_._peg_._1313.
- D-mannose-6-phosphate <-> D-fructose-6-phosphate in the cytosol. D-mannose-6-phosphate aldose-ketose-isomerase (EC 5.3.1.8), encoded by 47715_._156_._peg_._514.
- D-glucose-6-phosphate <-> D-fructose-6-phosphate in the cytosol. D-glucose-6-phosphate aldose-ketose-isomerase (EC 5.3.1.9), encoded by 47715_._156_._peg_._208.
- Malonyl-acyl-carrierprotein- + 12-methyl-tridecanoyl-ACP -> CO2 + ACP + 14-methyl-3-oxo-pentadecanoyl-ACP in the cytosol. 12-methyl-tridecanoyl-ACP:malonyl-[acyl-carrier-protein] C-acyltransferase (decarboxylating) (EC 2.3.1.0), encoded by 47715_._156_._peg_._1660 and 47715_._156_._peg_._1666.
- ATP + 1,2-Diisohexadecanoyl-sn-glycerol <-> ADP + 1,2-diisohexadecanoyl-sn-glycerol 3-phosphate in the cytosol. isohexadecanoyl-Diacylglycerol kinase (EC 2.7.1.107), encoded by 47715_._156_._peg_._2537.
- CTP + 1,2-diisohexadecanoyl-sn-glycerol 3-phosphate <-> PPi + H+ + CDP-1,2-diisohexadecanoylglycerol in the cytosol. isohexadecanoyl-phosphatidate cytidylyltransferase (EC 2.7.7.41), encoded by 47715_._156_._peg_._2243.
- 24 ATP + 24 D-Alanine + Palmitoyllipoteichoic acid (n=24), linked, unsubstituted -> 24 PPi + 24 AMP + 48 H+ + Palmitoyllipoteichoic acid (n=24), linked, D-alanine substituted in the cytosol. palmitoyl-lipoteichoic acid synthesis (n=24), unlinked, D-alanine substituted, encoded by 47715_._156_._peg_._2293.
- 24 ATP + 24 D-Alanine + Isohexadecanoyllipoteichoic acid (n=24), linked, unsubstituted -> 24 PPi + 24 AMP + 48 H+ + Isohexadecanoyllipoteichoic acid (n=24), linked, D-alanine substituted in the cytosol. isohexadecanoyl-lipoteichoic acid synthesis (n=24), unlinked, D-alanine substituted, encoded by 47715_._156_._peg_._2293.
- H2O + H+ + Sepiapterin <-> NH3 + Xanthopterin-B2 in the cytosol. Sepiapterin aminohydrolase (EC 3.5.4.24), encoded by 47715_._156_._peg_._1942.
- ATP + CoA + hexadecenoate -> PPi + AMP + Hexadecenoyl-CoA in the cytosol. fatty-acid--CoA ligase (hexadecenoate), peroxisomal, encoded by 47715_._156_._peg_._659.
- 5 H2O + Dextrin -> 6 D-Glucose in the cytosol. Maltodextrin glucosidase (dextrin), encoded by 47715_._156_._peg_._1348 or 47715_._156_._peg_._1349 or 47715_._156_._peg_._2720.
- 24 UDP-glucose + Anteisopentadecanoyllipoteichoic acid (n=24), linked, unsubstituted <-> 24 UDP + Anteisopentadecanoyllipoteichoic acid (n=24), linked, glucose substituted in the cytosol. anteisopentadecanoyl-lipoteichoic acid synthesis (n=24), linked, glucose substituted (EC 2.4.1.52), encoded by 47715_._156_._peg_._2571 or 47715_._156_._peg_._2572 or 47715_._156_._peg_._375 or 47715_._156_._peg_._376 or 47715_._156_._peg_._524 or 47715_._156_._peg_._525.
- UDP-glucosamine <-> UDP-galactosamine in the cytosol. UDPglucosamine 4-epimerase (EC 5.1.3.16), encoded by 47715_._156_._peg_._1777 or 47715_._156_._peg_._894.
- H2O + Arbutin-6P <-> D-glucose-6-phosphate + Quinol in the cytosol. Arbutin 6-phosphate glucohydrolase (EC 3.2.1.86), encoded by 47715_._156_._peg_._1202 or 47715_._156_._peg_._1373 or 47715_._156_._peg_._183 or 47715_._156_._peg_._1960 or 47715_._156_._peg_._954.
- H2O + Salicin-6P -> D-glucose-6-phosphate + Saligenin in the cytosol. 6-phospho-beta-glucosidase, encoded by 47715_._156_._peg_._1202 or 47715_._156_._peg_._1373 or 47715_._156_._peg_._183 or 47715_._156_._peg_._1960 or 47715_._156_._peg_._954.
- ATP + Phycite <-> ADP + D-Erythritol 4-phosphate in the cytosol. ATP:erythritol 4-phosphotransferase (EC 2.7.1.27), encoded by 47715_._156_._peg_._2694 or 47715_._156_._peg_._902.
- hexadecanoyl-acp + Malonyl-acyl-carrierprotein- -> CO2 + ACP + 3-Oxooctodecanoyl-ACP in the cytosol. 3-Oxooctodecanoyl-ACP:malonyl-[acyl-carrier-protein] C-acyltransferase (decarboxylating) (EC 2.3.1.0), encoded by 47715_._156_._peg_._1660 and 47715_._156_._peg_._1666.
- H2O + 5-Hydroxyisourate -> CO2 + H+ + (R)-Allantoin in the cytosol. rxn04132, no gene assigned.
- L-Lactate + Menaquinone 8 -> Pyruvate + Menaquinol 8 in the cytosol. L-Lactate dehydrogenase (menaquinone) (EC 1.1.2.3), encoded by 47715_._156_._peg_._1471 or 47715_._156_._peg_._1747 or 47715_._156_._peg_._2739 or 47715_._156_._peg_._936.
- ATP + Viomycin <-> ADP + H+ + O-Phosphoviomycin in the cytosol. ATP:viomycin O-phosphotransferase (EC 2.7.1.103), encoded by 47715_._156_._peg_._2537.
- ATP + 1,2-Dianteisopentadecanoyl-sn-glycerol <-> ADP + 1,2-dianteisopentadecanoyl-sn-glycerol 3-phosphate in the cytosol. anteisopentadecanoyl-Diacylglycerol kinase (EC 2.7.1.107), encoded by 47715_._156_._peg_._2537.
- CTP + 1,2-dianteisopentadecanoyl-sn-glycerol 3-phosphate <-> PPi + H+ + CDP-1,2-dianteisopentadecanoylglycerol in the cytosol. anteisopentadecanoyl-phosphatidate cytidylyltransferase (EC 2.7.7.41), encoded by 47715_._156_._peg_._2243.
- 24 ATP + 24 D-Alanine + Anteisopentadecanoyllipoteichoic acid (n=24), linked, unsubstituted -> 24 PPi + 24 AMP + 47 H+ + Anteisopentadecanoyllipoteichoic acid (n=24), linked, D-alanine substituted in the cytosol. anteisopentadecanoyl-lipoteichoic acid synthesis (n=24), unlinked, D-alanine substituted, encoded by 47715_._156_._peg_._2293.
- ATP + Protein histidine <-> ADP + H+ + Protein N-pros-phosphohistidine in the cytosol. ATP:protein-L-histidine N(pi)-phosphotransferase (EC 2.7.13.1), encoded by 47715_._156_._peg_._1222 or 47715_._156_._peg_._946.
- ATP + CoA + fa1 -> PPi + AMP + fa1coa in the cytosol. FACOAL140(ISO) (EC 6.2.1.3), encoded by 47715_._156_._peg_._659.
- 24 UDP-glucose + Isotetradecanoyllipoteichoic acid (n=24), linked, unsubstituted <-> 24 UDP + Isotetradecanoyllipoteichoic acid (n=24), linked, glucose substituted in the cytosol. isotetradecanoyl-lipoteichoic acid synthesis (n=24), linked, glucose substituted (EC 2.4.1.52), encoded by 47715_._156_._peg_._2571 or 47715_._156_._peg_._2572 or 47715_._156_._peg_._375 or 47715_._156_._peg_._376 or 47715_._156_._peg_._524 or 47715_._156_._peg_._525.
- CMP-N-acetylneuraminate + GM2 <-> CMP + H+ + GD2 in the cytosol. rxn06750 (EC 2.4.99.8), encoded by 47715_._156_._peg_._2197.
- Isopentenyldiphosphate + pendp -> PPi + H+ + all-trans-Hexaprenyl diphosphate in the cytosol. PPTT (EC 2.5.1.-, 2.5.1.33), encoded by (47715_._156_._peg_._404 or 47715_._156_._peg_._945) or 47715_._156_._peg_._403.
- Isopentenyldiphosphate + all-trans-Hexaprenyl diphosphate -> PPi + H+ + all-trans-Heptaprenyl diphosphate in the cytosol. trans-hexaprenyltranstransferase (EC 2.5.1.-, 2.5.1.30), encoded by (47715_._156_._peg_._404 or 47715_._156_._peg_._945) and 47715_._156_._peg_._403.
- Isopentenyldiphosphate + all-trans-Heptaprenyl diphosphate -> PPi + H+ + Farnesylfarnesylgeraniol in the cytosol. rxn12008 (EC 2.5.1.-), no gene assigned.
- Protein serine <-> [Protein]-D-serine in the cytosol. [Protein]-L-serine epimerase (EC 5.1.1.16), encoded by 47715_._156_._peg_._2295.
- ATP + CoA + fa11 -> PPi + AMP + fa11coa in the cytosol. FACOAL170(ISO) (EC 6.2.1.3), encoded by 47715_._156_._peg_._659.
- CMP-N-acetylneuraminate + alpha-N-Acetylneuraminyl-2,3-beta-D-galactosyl-R <-> CMP + H+ + alpha-N-Acetylneuraminyl-2,8-alpha-N-acetylneuraminyl-2,3-beta-D- galactosyl-R in the cytosol. CMP-N-acetylneuraminate:alpha-N-acetylneuraminyl-2,3-beta-D-galactoside alpha-2,8-N-acetylneuraminyltransferase (EC 2.4.99.8), encoded by 47715_._156_._peg_._2197.
- H2O + S-Methyl-3-phospho-1-thio-D-glycerate <-> Phosphate + H+ + S-Methyl-1-thio-D-glycerate in the cytosol. S-Methyl-3-phospho-1-thio-D-glycerate phosphohydrolase (EC 3.1.3.14), encoded by 47715_._156_._peg_._2669.
- 24 UDP-glucose + Isohexadecanoyllipoteichoic acid (n=24), linked, unsubstituted <-> 24 UDP + Isohexadecanoyllipoteichoic acid (n=24), linked, glucose substituted in the cytosol. isohexadecanoyl-lipoteichoic acid synthesis (n=24), linked, glucose substituted (EC 2.4.1.52), encoded by 47715_._156_._peg_._2571 or 47715_._156_._peg_._2572 or 47715_._156_._peg_._375 or 47715_._156_._peg_._376 or 47715_._156_._peg_._524 or 47715_._156_._peg_._525.
- 3-Lysolecithin <-> 2-Lysolecithin in the cytosol. Lysolecithin 2,3-acylmutase (EC 5.4.1.1), encoded by 47715_._156_._peg_._11 or 47715_._156_._peg_._84.
- ATP + CoA + fa3 -> PPi + AMP + fa3coa in the cytosol. FACOAL150(ISO) (EC 6.2.1.3), encoded by 47715_._156_._peg_._659.
- NAD + Dihydrolipoamide <-> NADH + H+ + Lipoamide in the cytosol. Dihydrolipoamide:NAD+ oxidoreductase (EC 1.8.1.4), encoded by 47715_._156_._peg_._1748.
- 2-Oxoglutarate + H+ + Lipoamide <-> CO2 + S-Succinyldihydrolipoamide in the cytosol. 2-oxoglutarate:[dihydrolipoyllysine-residue succinyltransferase]-lipoyllysine 2-oxidoreductase (decarboxylating, acceptor-succinylating) (EC 1.2.4.2), encoded by 47715_._156_._peg_._2983.
- ATP + 1,2-Diacyl-sn-glycerol didodecanoyl <-> ADP + 1,2-didodecanoyl-sn-glycerol 3-phosphate in the cytosol. diacylglycerol kinase (n-C12:0) (EC 2.7.1.107), encoded by 47715_._156_._peg_._2537.
- CTP + 1,2-didodecanoyl-sn-glycerol 3-phosphate <-> PPi + H+ + CDP-1,2-didodecanoylglycerol in the cytosol. CDP-diacylglycerol synthetase (n-C12:0) (EC 2.7.7.41), encoded by 47715_._156_._peg_._2243.
- H2O + cellobiose 6-phoshate -> D-Glucose + D-glucose-6-phosphate in the cytosol. 6-phospho-beta-D-glucosyl-(1->4)-D-glucose 6-phosphoglucohydrolase (EC 3.2.1.86), encoded by (47715_._156_._peg_._1202 or 47715_._156_._peg_._1373 or 47715_._156_._peg_._183 or 47715_._156_._peg_._1960 or 47715_._156_._peg_._954) or (47715_._156_._peg_._1202 or 47715_._156_._peg_._1373 or 47715_._156_._peg_._183 or 47715_._156_._peg_._1960 or 47715_._156_._peg_._954).
- ATP + NH3 + Undecaprenyl-diphospho-N-acetylmuramoyl--N-acetylglucosamine-L-ala-D-glu-meso-2-6-diaminopimeloyl-D-ala-D-ala -> ADP + Phosphate + H+ + Undecaprenyl-diphospho-N-acetylmuramoyl-(N-acetylglucosamine)-L-alanyl-D-glutaminyl-meso-2,6-diaminopimeloyl-D-alanyl-D-alanine in the cytosol. Undecaprenyl-diphospho-N-acetylmuramoyl-(N-acetylglucosamine)- (EC 6.3.1.2), encoded by 47715_._156_._peg_._2214.
- H2O + DKDI -> H+ + DKH in the cytosol. rxn03931 (EC 3.7.1.-), encoded by 47715_._156_._peg_._1544.
- ATP + DKH <-> ADP + H+ + DKHP in the cytosol. ATP:5-dehydro-2-deoxy-D-gluconate 6-phosphotransferase, encoded by 47715_._156_._peg_._1545 and 47715_._156_._peg_._1546.
- AMP + Triphosphate <-> ADP + PPi in the cytosol. adenylate kinase (Inorganic triphosphate), encoded by 47715_._156_._peg_._692.
- H2O + 5-Hydroxyisourate -> CO2 + H+ + Allantoin in the cytosol. rxn04133, no gene assigned.
- H2O + Acetamide -> NH3 + Acetate in the cytosol. Acetamide amidohydrolase (EC 3.5.1.4), encoded by 47715_._156_._peg_._1071.
- Malonyl-acyl-carrierprotein- + 8-methyl-nonanoyl-ACP -> CO2 + ACP + 10-methyl-3-oxo-undecanoyl-ACP in the cytosol. 8-methyl-nonanoyl-ACP:malonyl-[acyl-carrier-protein] C-acyltransferase (decarboxylating) (EC 2.3.1.0), encoded by 47715_._156_._peg_._1660 and 47715_._156_._peg_._1666.
- H2O2 + trdrd -> 2 H2O + trdox in the cytosol. hydrogen peroxide reductase (thioredoxin) (EC 1.11.1.-), encoded by Thioredoxin or Thioredoxin.
- H2O + Cystathionine -> NH3 + Pyruvate + Homocysteine in the cytosol. Cystathionine L-homocysteine-lyase (deaminating) (EC 4.4.1.8), encoded by 47715_._156_._peg_._2001 or 47715_._156_._peg_._2002.
- ATP + 1,2-Diisotetradecanoyl-sn-glycerol <-> ADP + 1,2-diisotetradecanoyl-sn-glycerol 3-phosphate in the cytosol. isotetradecanoyl-Diacylglycerol kinase (EC 2.7.1.107), encoded by 47715_._156_._peg_._2537.
- CTP + 1,2-diisotetradecanoyl-sn-glycerol 3-phosphate <-> PPi + H+ + CDP-1,2-diisotetradecanoylglycerol in the cytosol. isotetradecanoyl-phosphatidate cytidylyltransferase (EC 2.7.7.41), encoded by 47715_._156_._peg_._2243.
- S-Alkyl-L-cysteine S-oxide <-> Dehydroalanine + Alkyl sulfenate in the cytosol. S-Alkyl-L-cysteine S-oxide alkyl-sulfenate-lyase (EC 4.4.1.4), encoded by 47715_._156_._peg_._2001 or 47715_._156_._peg_._2002.
- ATP + CoA + octadecenoate -> PPi + AMP + Octadecenoyl-CoA in the cytosol. fatty-acid--CoA ligase (octadecenoate), encoded by 47715_._156_._peg_._659.
- ATP + 1,2-Diacyl-sn-glycerol ditetradecanoyl <-> ADP + 1,2-ditetradecanoyl-sn-glycerol 3-phosphate in the cytosol. diacylglycerol kinase (n-C14:0) (EC 2.7.1.107), encoded by 47715_._156_._peg_._2537.
- CTP + 1,2-ditetradecanoyl-sn-glycerol 3-phosphate <-> PPi + H+ + CDP-1,2-ditetradecanoylglycerol in the cytosol. CDP-diacylglycerol synthetase (n-C14:0) (EC 2.7.7.41), encoded by 47715_._156_._peg_._2243.
- 2-Dehydropantoate <-> Formaldehyde + 3-Methyl-2-oxobutanoate in the cytosol. 2-dehydropantoate formaldehyde-lyase (3-methyl-2-oxobutanoate-forming) (EC 2.1.2.11, 4.1.2.12), encoded by 47715_._156_._peg_._2373.
- NAD + Formaldehyde + Mycothiol <-> NADH + H+ + S-Formylmycothiol in the cytosol. formaldehyde:NAD+ oxidoreductase (mycothiol-formylating) (EC 1.2.1.-, 1.2.1.66), encoded by 47715_._156_._peg_._1986.
- Malonyl-acyl-carrierprotein- + 10-methyl-undecanoyl-ACP -> CO2 + ACP + 12-methyl-3-oxo-tridecanoyl-ACP in the cytosol. 10-methyl-undecanoyl-ACP:malonyl-[acyl-carrier-protein] C-acyltransferase (decarboxylating) (EC 2.3.1.0), encoded by 47715_._156_._peg_._1660 and 47715_._156_._peg_._1666.
- ATP + 1,2-Diacyl-sn-glycerol dihexadec-9-enoyl <-> ADP + 1,2-dihexadec-9-enoyl-sn-glycerol 3-phosphate in the cytosol. diacylglycerol kinase (n-C16:1) (EC 2.7.1.107), encoded by 47715_._156_._peg_._2537.
- CTP + 1,2-dihexadec-9-enoyl-sn-glycerol 3-phosphate <-> PPi + H+ + CDP-1,2-dihexadec-9-enoylglycerol in the cytosol. CDP-diacylglycerol synthetase (n-C16:1) (EC 2.7.7.41), encoded by 47715_._156_._peg_._2243.
- UDP-glucose + 1,2-Dianteisoheptadecanoyl-sn-glycerol -> UDP + Monoglucosyl-1,2 dianteisoheptadecanoylglycerol in the cytosol. anteisoheptadecanoyl-UDP-glucosyltransferase (monoglucosyl), no gene assigned.
- UDP-glucose + Monoglucosyl-1,2 dianteisoheptadecanoylglycerol -> UDP + Diglucosyl-1,2 dianteisoheptadecanoylglycerol in the cytosol. anteisoheptadecanoyl-UDP-glucosyltransferase (diglucosyl), no gene assigned.
- 24 CDPglycerol + Diglucosyl-1,2 dianteisoheptadecanoylglycerol -> 24 CMP + 24 H+ + Anteisoheptadecanoyllipoteichoic acid (n=24), linked, unsubstituted in the cytosol. anteisoheptadecanoyl-lipoteichoic acid synthesis (n=24), linked, unsubstituted (EC 2.7.8.12), no gene assigned.
- 24 UDP-glucose + Anteisoheptadecanoyllipoteichoic acid (n=24), linked, unsubstituted <-> 24 UDP + Anteisoheptadecanoyllipoteichoic acid (n=24), linked, glucose substituted in the cytosol. anteisoheptadecanoyl-lipoteichoic acid synthesis (n=24), linked, glucose substituted (EC 2.4.1.52), encoded by 47715_._156_._peg_._2571 or 47715_._156_._peg_._2572 or 47715_._156_._peg_._375 or 47715_._156_._peg_._376 or 47715_._156_._peg_._524 or 47715_._156_._peg_._525.
- 24 ATP + 24 D-Alanine + Anteisoheptadecanoyllipoteichoic acid (n=24), linked, unsubstituted -> 24 PPi + 24 AMP + 48 H+ + Anteisoheptadecanoyllipoteichoic acid (n=24), linked, D-alanine substituted in the cytosol. anteisoheptadecanoyl-lipoteichoic acid synthesis (n=24), unlinked, D-alanine substituted, encoded by 47715_._156_._peg_._2293.
- 24 UDP-N-acetylglucosamine + Anteisoheptadecanoyllipoteichoic acid (n=24), linked, unsubstituted -> 24 UDP + Anteisoheptadecanoyllipoteichoic acid (n=24), linked, N-acetyl-D-glucosamine in the cytosol. anteisoheptadecanoyl-lipoteichoic acid synthesis (n=24), linked, N-acetylglucosamine substituted (EC 2.7.8.-), no gene assigned.
- H2O + Adenosine 3-5-bisphosphate -> Phosphate + AMP in the cytosol. Adenosine 3',5'-bisphosphate 3'-phosphohydrolase (EC 3.1.3.7), no gene assigned.
- 45 CDPglycerol + N-Acetyl-beta-D-mannosaminyl-1,4-N-acetyl-D- glucosaminyldiphosphoundecaprenol -> 45 CMP + 45 H+ + Prenol-45n teichoic acid in the cytosol. CDP-glycerol:poly(glycerophosphate) glycerophosphotransferase (EC 2.7.8.12), no gene assigned.
- 45 UDP-glucose + Prenol-45n teichoic acid <-> 45 UDP + Prenol-45n teichoic acid-glucose substituted in the cytosol. Poly(glycerol-phosphate) alpha-glucosyltransferase (EC 2.4.1.52), encoded by 47715_._156_._peg_._2571 or 47715_._156_._peg_._2572 or 47715_._156_._peg_._375 or 47715_._156_._peg_._376 or 47715_._156_._peg_._524 or 47715_._156_._peg_._525.
- 45 ATP + 45 D-Alanine + Prenol-45n teichoic acid -> 45 PPi + 45 AMP + 90 H+ + Prenol-45n teichoic acid-alanine substituted in the cytosol. D-alanine-poly(phosphoribitol) ligase (EC 6.1.1.13), encoded by 47715_._156_._peg_._2290 and 47715_._156_._peg_._2291 and 47715_._156_._peg_._2293.
- UDP-glucose + 1,2-Diisoheptadecanoyl-sn-glycerol -> UDP + Monoglucosyl-1,2 diisoheptadecanoylglycerol in the cytosol. isoheptadecanoyl-UDP-glucosyltransferase (monoglucosyl), no gene assigned.
- UDP-glucose + Monoglucosyl-1,2 diisoheptadecanoylglycerol -> UDP + Diglucosyl-1,2 diisoheptadecanoylglycerol in the cytosol. isoheptadecanoyl-UDP-glucosyltransferase (diglucosyl), no gene assigned.
- 24 CDPglycerol + Diglucosyl-1,2 diisoheptadecanoylglycerol -> 24 CMP + 24 H+ + Isoheptadecanoyllipoteichoic acid (n=24), linked, unsubstituted in the cytosol. isoheptadecanoyl-lipoteichoic acid synthesis (n=24), linked, unsubstituted (EC 2.7.8.12), no gene assigned.
- 24 UDP-glucose + Isoheptadecanoyllipoteichoic acid (n=24), linked, unsubstituted <-> 24 UDP + Isoheptadecanoyllipoteichoic acid (n=24), linked, glucose substituted in the cytosol. isoheptadecanoyl-lipoteichoic acid synthesis (n=24), linked, glucose substituted (EC 2.4.1.52), encoded by 47715_._156_._peg_._2571 or 47715_._156_._peg_._2572 or 47715_._156_._peg_._375 or 47715_._156_._peg_._376 or 47715_._156_._peg_._524 or 47715_._156_._peg_._525.
- 24 ATP + 24 D-Alanine + Isoheptadecanoyllipoteichoic acid (n=24), linked, unsubstituted -> 24 PPi + 24 AMP + 48 H+ + Isoheptadecanoyllipoteichoic acid (n=24), linked, D-alanine substituted in the cytosol. isoheptadecanoyl-lipoteichoic acid synthesis (n=24), unlinked, D-alanine substituted, encoded by 47715_._156_._peg_._2293.
- 24 UDP-N-acetylglucosamine + Isoheptadecanoyllipoteichoic acid (n=24), linked, unsubstituted -> 24 UDP + Isoheptadecanoyllipoteichoic acid (n=24), linked, N-acetyl-D-glucosamine in the cytosol. isoheptadecanoyl-lipoteichoic acid synthesis (n=24), linked, N-acetylglucosamine substituted (EC 2.7.8.-), no gene assigned.
- UDP-glucose + 1,2-Diacyl-sn-glycerol dioctadecanoyl -> UDP + Monoglucosyl-1,2 distearoylglycerol in the cytosol. stearoyl-UDP-glucosyltransferase (monoglucosyl), no gene assigned.
- UDP-glucose + Monoglucosyl-1,2 distearoylglycerol -> UDP + Diglucosyl-1,2 distearoylglycerol in the cytosol. stearoyl-UDP-glucosyltransferase (diglucosyl), no gene assigned.
- 24 CDPglycerol + Diglucosyl-1,2 distearoylglycerol -> 24 CMP + 24 H+ + Stearoyllipoteichoic acid (n=24), linked, unsubstituted in the cytosol. stearoyl-lipoteichoic acid synthesis (n=24), linked, unsubstituted (EC 2.7.8.12), no gene assigned.
- 24 UDP-glucose + Stearoyllipoteichoic acid (n=24), linked, unsubstituted <-> 24 UDP + Stearoyllipoteichoic acid (n=24), linked, glucose substituted in the cytosol. stearoyl-lipoteichoic acid synthesis (n=24), linked, glucose substituted (EC 2.4.1.52), encoded by 47715_._156_._peg_._2571 or 47715_._156_._peg_._2572 or 47715_._156_._peg_._375 or 47715_._156_._peg_._376 or 47715_._156_._peg_._524 or 47715_._156_._peg_._525.
- 24 ATP + 24 D-Alanine + Stearoyllipoteichoic acid (n=24), linked, unsubstituted -> 24 PPi + 24 AMP + 48 H+ + Stearoyllipoteichoic acid (n=24), linked, D-alanine substituted in the cytosol. stearoyl-lipoteichoic acid synthesis (n=24), unlinked, D-alanine substituted, encoded by 47715_._156_._peg_._2293.
- 24 UDP-N-acetylglucosamine + Stearoyllipoteichoic acid (n=24), linked, unsubstituted -> 24 UDP + Stearoyllipoteichoic acid (n=24), linked, N-acetyl-D-glucosamine in the cytosol. stearoyl-lipoteichoic acid synthesis (n=24), linked, N-acetylglucosamine substituted (EC 2.7.8.-), no gene assigned.
- O2 + 2-Octaprenyl-6-methoxyphenol -> H2O + 2-Octaprenyl-6-methoxy-1,4-benzoquinone in the cytosol. 2-octaprenyl-6-methoxyphenol hydroxylase, no gene assigned.
- O2 + 2 2-Octaprenylphenol -> 2 2-Octaprenyl-6-hydroxyphenol in the cytosol. 2-octaprenylphenol hydroxylase, no gene assigned.
- H+ + Glycerophosphoethanolamine + ocdca -> H2O + 2-Acyl-sn-glycero-3-phosphoethanolamine (n-C18:0) in the cytosol. Lysophospholipase L2 (2-acylglycerophosphoethanolamine, n-C18:0) (EC 3.1.1.5), no gene assigned.
- H+ + ocdca + 2-Acyl-sn-glycero-3-phosphoethanolamine (n-C18:0) -> H2O + phosphatidylethanolamine dioctadecanoyl in the cytosol. Phospholipase A1 (phosphatidylethanolamine, n-C18:0) (periplasm) (EC 3.1.1.32), no gene assigned.
- H2O + 30 UDP-glucose + 30 UDP-N-acetyl-D-galactosamine -> 30 UDP + 30 H+ + 30 UMP + tcam in the cytosol. TECA4S, no gene assigned.
- H+ + ocdca + Glycerophosphoglycerol -> H2O + 1-Acyl-sn-glycero-3-phosphoglycerol octadecanoyl in the cytosol. Lysophospholipase L1 (2-acylglycerophosphoglycerol, n-C18:0) (periplasm) (EC 3.1.1.5), no gene assigned.
- H+ + ocdca + 1-Acyl-sn-glycero-3-phosphoglycerol octadecanoyl -> H2O + Phosphatidylglycerol dioctadecanoyl in the cytosol. Phospholipase A2 (phosphatidylglycerol, n-C18:0) (periplasm) (EC 3.1.1.4), no gene assigned.
- 2 Phosphatidylglycerol dioctadecanoyl -> Glycerol + Stearoylcardiolipin (B. subtilis) in the cytosol. stearoyl-cardiolipin synthase, no gene assigned.
- S-Adenosyl-L-methionine + Tetrahydropteroyltri-L-glutamate -> S-Adenosyl-homocysteine + H+ + 5-Methyltetrahydropteroyltri-L-glutamate in the cytosol. Methyltransferase (EC 2.1.1.-), encoded by 47715_._156_._peg_._1876.
- S-Adenosyl-homocysteine + H+ + Menaquinone 7 -> S-Adenosyl-L-methionine + 2dmmq7 in the cytosol. S-adenosylmethione:2-demthylmenaquinone methyltransferase (menaquinone 7), no gene assigned.
- NADH + CO2 + PPi + H+ + 2dmmq7 -> NAD + 1-4-Dihydroxy-2-naphthoate + all-trans-Heptaprenyl diphosphate in the cytosol. 1,4-dihydroxy-2-naphthoate octaprenyltransferase, no gene assigned.
- ATP + H2CO3 + Holo-[carboxylase] <-> ADP + Phosphate + H+ + Carboxybiotin-carboxyl-carrier protein in the cytosol. biotin-carboxyl-carrier-protein:carbon-dioxide ligase (ADP-forming) (EC 6.3.4.14), encoded by 47715_._156_._peg_._1667 and 47715_._156_._peg_._1669.
- Acetyl-CoA + Carboxybiotin-carboxyl-carrier protein -> Malonyl-CoA + Holo-[carboxylase] in the cytosol. Acetyl-CoA:carbon-dioxide ligase (ADP-forming) (EC 6.4.1.2), encoded by 47715_._156_._peg_._1670 and 47715_._156_._peg_._1671.
- ADPglucose + glycogen(n-1) <-> ADP + Glycogen in the cytosol. glycogen synthase (ADPGlc) (EC 2.4.1.21), encoded by 47715_._156_._peg_._1797.
- Phosphate + Glycogen <-> Glucose-1-phosphate + glycogen(n-1) in the cytosol. 1,4-alpha-glucan-branching enzyme, encoded by 47715_._156_._peg_._1796.